A KEGG organism pathway
Organism: Methylobacterium sp. CLZ (Prokaryotes > Bacteria > Alphaproteobacteria > Methylobacterium)
Projected from a reference pathway through KEGG orthologs, so not all of it need apply to this organism.
Only part of this genome's gene assignments is listed here.

Reactions
- 3-Dehydroshikimate => 3,4-Dihydroxybenzoate. 3-Dehydroshikimate <=> 3,4-Dihydroxybenzoate + H2O (R01627, EC 4.2.1.118). Catalysed by 3-dehydroshikimate dehydratase: CLZ_18065.
- N8,N'8-Citryl-bis(spermidine) => N1-(3,4-Dihydroxybenzoyl)-N8,N'8-citryl-bis(spermidine). N8,N'8-Citryl-bis(spermidine) + 3,4-Dihydroxybenzoyl-[aryl-carrier protein] <=> N1-(3,4-Dihydroxybenzoyl)-N8,N'8-citryl-bis(spermidine) + Aryl-carrier protein (R12600). Catalysed by petrobactin synthase: CLZ_18060.
- N-Citryl-spermidine + 3,4-Dihydroxybenzoyl-[aryl-carrier protein] => N1-(3,4-Dihydroxybenzoyl)-N8-citryl spermidine. N-Citryl-spermidine + 3,4-Dihydroxybenzoyl-[aryl-carrier protein] <=> N1-(3,4-Dihydroxybenzoyl)-N8-citryl spermidine + Aryl-carrier protein (R12597). Catalysed by petrobactin synthase: CLZ_18060.
- N1-(3,4-Dihydroxybenzoyl)-N8,N'8-citryl-bis(spermidine) => Petrobactin. N1-(3,4-Dihydroxybenzoyl)-N8,N'8-citryl-bis(spermidine) + 3,4-Dihydroxybenzoyl-[aryl-carrier protein] <=> Petrobactin + Aryl-carrier protein (R12601). Catalysed by petrobactin synthase: CLZ_18060.

Other genes on the map
- CLZ_18050: spermidine-citrate ligase [K24108; EC 6.3.2.-]

The pathway described above: Biosynthesis of various siderophores - Methylobacterium sp. CLZ
KEGG pathway mecl00975
Class: Metabolism > Biosynthesis of other secondary metabolites
